One subsystem of MegaModel for ASV00325;seqs=72251;samples=398 from 1 members (ModelSEED/MicrobiomeNotebooks), a genome-scale metabolic model of an organism or community that the file does not name: 17 reactions and 9 genes.
The model file names no subsystems; reactions are grouped by the subsystem or pathway that their identifiers have in BiGG, VMH, KEGG or MetaCyc, so a group may be only a fragment of its pathway.

1. (R)-2,3-Dihydroxy-3-methylpentanoate:NADP+ oxidoreductase, EC 1.1.1.86
   (R)-2,3-Dihydroxy-3-methylpentanoate + NADP+ ⇌ (R)-3-Hydroxy-3-methyl-2-oxopentanoate + H+ + NADPH  (cytosol)
   Genes: ADH74_RS07770

2. (S)-2-Aceto-2-hydroxybutanoate isomerase, EC 1.1.1.86, 5.4.99.3
   (S)-2-Aceto-2-hydroxybutanoate ⇌ (R)-3-Hydroxy-3-methyl-2-oxopentanoate  (cytosol)
   Genes: ADH74_RS07770

3. (S)-2-Aceto-2-hydroxybutanoate pyruvate-lyase (carboxylating), EC 2.2.1.6
   2-Oxobutanoate + Hydroxy ethyl Thiamin diphosphate ⇌ Thiamine diphosphate + (S)-2-Aceto-2-hydroxybutanoate  (cytosol)
   Genes: ADH74_RS07785 and ADH74_RS07780

4. dihydroxy-acid dehydratase (2,3-dihydroxy-3-methylbutanoate), EC 4.2.1.9
   (R)-2,3-Dihydroxy-3-methylbutanoate → 3-methyl-2-oxobutanoate + H2O  (cytosol)
   Genes: ADH74_RS07790

5. 3-methyl-2-oxobutanoate synthase, EC 2.3.3.13, 4.1.3.12
   3-Carboxy-3-hydroxy-4-methylpentanoate + CoA + H+ ⇌ 3-methyl-2-oxobutanoate + Acetyl-CoA + H2O  (cytosol)
   Genes: ADH74_RS07145

6. Valine Transaminase, EC 2.6.1.42, 2.6.1.6
   2-Oxoglutarate + L-valine ⇌ 3-methyl-2-oxobutanoate + L-glutamate  (cytosol)
   Genes: ADH74_RS19250

7. Isoleucine Transaminase, EC 2.6.1.42
   L-isoleucine + 2-Oxoglutarate ⇌ 3-methyl-2-oxopentanoate + L-glutamate  (cytosol)
   Genes: ADH74_RS19250

8. Leucine Transaminase, EC 2.6.1.42, 2.6.1.6, 2.6.1.67
   2-Oxoglutarate + L-leucine ⇌ 4-methyl-2-oxopentanoate + L-glutamate  (cytosol)
   Genes: ADH74_RS19250

9. Dihydroxy-acid dehydratase (2,3-dihydroxy-3-methylpentanoate), EC 4.2.1.9
   (R)-2,3-Dihydroxy-3-methylpentanoate → 3-methyl-2-oxopentanoate + H2O  (cytosol)
   Genes: ADH74_RS07790

10. 3-isopropylmalate dehydrogenase (EC 1.1.1.85)
   3-Carboxy-2-hydroxy-4-methylpentanoate + NAD+ ⇌ 3-Carboxy-4-methyl-2-oxopentanoate + H+ + NADH  (cytosol)
   Genes: ADH74_RS07125

11. 3-isopropylmalate dehydratase, EC 4.2.1.33
   3-Carboxy-2-hydroxy-4-methylpentanoate ⇌ 2-Isopropylmaleate + H2O  (cytosol)
   Genes: ADH74_RS07135 or ADH74_RS07140 or (ADH74_RS07135 and ADH74_RS07140)

12. 2-isopropylmalate hydratase, EC 4.2.1.33
   2-Isopropylmaleate + H2O ⇌ 3-Carboxy-3-hydroxy-4-methylpentanoate  (cytosol)
   Genes: ADH74_RS07135 or ADH74_RS07140 or (ADH74_RS07140 and ADH74_RS07135)

13. ketol-acid reductoisomerase (2,3-dihydroxy-3-methylbutanoate), EC 1.1.1.86
   (R)-2,3-Dihydroxy-3-methylbutanoate + NADP+ ⇌ (S)-2-Acetolactate + H+ + NADPH  (cytosol)
   Genes: ADH74_RS07770

14. (S)-2-Acetolactate isomerase, EC 5.4.99.3, 1.1.1.86
   (S)-2-Acetolactate ⇌ 2-Oxo-3-hydroxyisovalerate  (cytosol)
   Genes: ADH74_RS07770

15. ketol-acid reductoisomerase (2,3-dihydroxy-3-methylbutanoate), EC 1.1.1.86
   (R)-2,3-Dihydroxy-3-methylbutanoate + NADP+ ⇌ 2-Oxo-3-hydroxyisovalerate + H+ + NADPH  (cytosol)
   Genes: ADH74_RS07770

16. Leucine oxidation by gut bacteria
   2 H2O + 3 L-leucine → CO2 + 2 Isocaproate + Isovalerate, 3-Methylbutanoate + 3 Ammonium  (cytosol)

17. Valine oxidation by gut bacteria
   5 L-valine + 4 H2O → CO2 + H+ + 6 Isobutyrate, 2-Methylpropanoate + 5 Ammonium  (cytosol)

Genes: ADH74_RS07770, ADH74_RS07145, ADH74_RS07785, ADH74_RS07780, ADH74_RS07790, ADH74_RS19250, ADH74_RS07125, ADH74_RS07135, ADH74_RS07140

Subsystem: Valine, leucine, and isoleucine metabolism